One subsystem of Generated by homology with MetaCyc database (JunGeng/Microbiota-D3), a genome-scale metabolic model of Anaerostipes caccae L1-92: 4 reactions and 4 genes.

1. acetate kinase, EC 2.7.2.1
   acetate + ATP <-> acetyl phosphate + ADP  (system)
   Genes: WP_039946194.1

2. phosphate acetyltransferase;phosphotransacetylase, EC 2.3.1.8
   acetyl-CoA + phosphate <-> acetyl phosphate + CoA  (system)
   Genes: pta [WP_006565854.1]

3. pyruvate formate-lyase;pyruvate formate lyase, EC 2.3.1.54
   acetyl-CoA + formate <-> CoA + pyruvate  (system)
   Genes: pflB [WP_006568412.1]

4. D-lactate dehydrogenase, EC 1.1.1.28
   NADH + H+ + pyruvate -> (R)-lactate + NAD+  (system)
   Genes: WP_050754269.1

Subsystem: superpathway of fermentation (Chlamydomonas reinhardtii)